Cardiolipin Biosynthesis CL(10:0/12:0/16:1(11Z)/28:0) (PW003830)

Organism: Saccharomyces cerevisiae S288C
Source: YMDB

Proteins:
Probable 1-acyl-sn-glycerol-3-phosphate acyltransferase (SLC1, YDL052C, P33333); Glycerol-3-phosphate O-acyltransferase 1 (GPT1, YBL011W, P32784); Glycerol-3-phosphate O-acyltransferase 2 (GPT2, YKR067W, P36148); Lysophospholipid acyltransferase (ALE1, YOR175C, Q08548); CDP-diacylglycerol--glycerol-3-phosphate 3-phosphatidyltransferase (PGS1, YCL004W, P25578); Phosphatidate cytidylyltransferase (CDS1, YBR029C, P38221); Cardiolipin synthase (CRD1, YDL142C, Q07560); Lipase 5 (TGL5, YOR081C, Q12043); Lipase 4 (TGL4, YKR089C, P36165); Phosphatidylglycerophosphatase GEP4, mitochondrial (GEP4, YHR100C, P38812); Taz1p (N1NWI7); Cld1p (N1P9W4); Mitochondrial distribution and morphology protein 35 (MDM35, YKL053C-A, O60200); Mitochondrial distribution and morphology protein 10 (MDM10, YAL010C, P18409); Maintenance of mitochondrial morphology protein 1 (MMM1, YLL006W, P41800); Mitochondrial distribution and morphology protein 34 (MDM34, YGL219C, P53083); Phosphatidate cytidylyltransferase, mitochondrial (TAM41, YGR046W, P53230); Protein UPS1, mitochondrial (UPS1, YLR193C, Q05776); Lysophosphatidic acid:oleoyl-CoA acyltransferase 1 (LOA1, YPR139C, Q06508); Mitochondrial distribution and morphology protein 12 (MDM12, YOL009C, Q92328)

Metabolites:
Coenzyme A; Glycerol 3-phosphate; Pyrophosphate; LPA(16:0/0:0); Cytidine triphosphate; Palmityl-CoA; Dihydroxyacetone phosphate; Cytidine monophosphate; NADPH; NADP; hexadec-2-enoyl-CoA; palmitoyl-CoA; hydron; water; phosphate; PA(16:0/16:1(9Z)); CL(10:0/12:0/16:1(11Z)/28:0); 1-MLCL(0:0/16:0/16:0/16:0); 2-MLCL(16:0/16:0/16:0/0:0); CDP-DG(10:0/12:0); CDP-DG(16:1(11Z)/28:0); PA(10:0/12:0); PGP(16:0/16:0); PG(16:0/16:0); Glycerone phosphate

Reactions of these enzymes among the pathway's metabolites:
1. PA(10:0/12:0) + Hydrogen Ion + Cytidine triphosphate => Pyrophosphate + CDP-DG(10:0/12:0); enzyme: Phosphatidate cytidylyltransferase (CDS1), Phosphatidate cytidylyltransferase, mitochondrial (TAM41)
2. CDP-DG(10:0/12:0) + Glycerol 3-phosphate => PGP(16:0/16:0) + Hydrogen Ion + Cytidine monophosphate; enzyme: CDP-diacylglycerol--glycerol-3-phosphate 3-phosphatidyltransferase (PGS1)
3. PGP(16:0/16:0) + water => phosphate + PG(16:0/16:0); enzyme: Phosphatidylglycerophosphatase GEP4, mitochondrial (GEP4)
4. PG(16:0/16:0) + CDP-DG(16:1(11Z)/28:0) => Cytidine monophosphate + Hydrogen Ion + CL(10:0/12:0/16:1(11Z)/28:0); enzyme: Cardiolipin synthase (CRD1)
5. CL(10:0/12:0/16:1(11Z)/28:0) => 1-MLCL(0:0/16:0/16:0/16:0); enzyme: Cld1p (N1P9W4)
6. 2-MLCL(16:0/16:0/16:0/0:0) => CL(10:0/12:0/16:1(11Z)/28:0); enzyme: Taz1p (N1NWI7)